One subsystem of SRR9205841.asm1 (Gibbons-Lab/2021_microbiome_course_data), a genome-scale metabolic model of an organism or community that the file does not name: 3 reactions and 5 genes.
The model file names no subsystems; reactions are grouped by the subsystem or pathway that their identifiers have in BiGG, VMH, KEGG or MetaCyc, so a group may be only a fragment of its pathway.

1. Phosphoribosylamine---glycine ligase, EC 6.3.4.13
   ATP + Glycine + 5-Phospho-beta-D-ribosylamine <-> ADP + N1-(5-Phospho-D-ribosyl)glycinamide + H+ + Phosphate  (cytosol)
   Genes: k141_108_18

2. Phosphoribosylformylglycinamidine cyclo-ligase, EC 6.3.3.1
   ATP + 2-(Formamido)-N1-(5-phospho-D-ribosyl)acetamidine -> ADP + 5-amino-1-(5-phospho-D-ribosyl)imidazole + Phosphate + H+  (cytosol)
   Genes: k141_209_13

3. Phosphoribosylaminoimidazole carboxylase  ATP dependent
   5-amino-1-(5-phospho-D-ribosyl)imidazole + ATP + CO2 + H2O -> 5-amino-1-(5-phospho-D-ribosyl)imidazole-4-carboxylate + ADP + 2 H+ + Phosphate  (cytosol)
   Genes: (k141_532_324 and k141_554_60) or (k141_554_59 and k141_554_60)

Genes: k141_532_324, k141_554_60, k141_554_59, k141_108_18, k141_209_13

Subsystem: Purine metabolism (De novo)